Pathway: Nitrogen cycle - Ralstonia solanacearum CMR15
KEGG pathway rsm01310
Organism: Ralstonia solanacearum CMR15 (Prokaryotes > Bacteria > Betaproteobacteria > Ralstonia)
Projected from a reference pathway through KEGG orthologs, so not all of it need apply to this organism.
Class: Pathway map

Dissimilatory nitrate reduction, nitrate => ammonia (module M00530, complete in this genome):
Step 1: Nitrate => Nitrite. Nitrite + Acceptor + H2O <=> Nitrate + Reduced acceptor (R00798, EC 1.7.99.-). Catalysed by nitrate reductase / nitrite oxidoreductase, alpha subunit: narG (CMR15_mp20057); nitrate reductase / nitrite oxidoreductase, beta subunit: narH (CMR15_mp20058); assimilatory nitrate reductase catalytic subunit: napA (CMR15_mp20322); nitrate reductase gamma subunit: narI (CMR15_mp20060). Alternatively: Nitrate + Hydroquinone <=> Nitrite + Quinone + H2O (R09497, EC 1.7.5.1). Catalysed by nitrate reductase / nitrite oxidoreductase, alpha subunit: narG; nitrate reductase / nitrite oxidoreductase, beta subunit: narH; nitrate reductase gamma subunit: narI.
Step 2: Nitrite => Ammonia. Ammonia + 3 NAD+ + 2 H2O <=> Nitrite + 3 NADH + 3 H+ (R00787, EC 1.7.1.15, 1.7.1.4). Catalysed by nitrite reductase (NADH) large subunit: nirB (CMR15_mp20325); nitrite reductase (NADH) small subunit: nirD (CMR15_mp20324); nitrite reductase [NAD(P)H] large subunit: CMR15_mp20323.

Denitrification, nitrate => nitrogen (module M00529, partly present):
Step 1: Nitrate => Nitrite. Reaction R00798 (narG, narH, napA, narI), as in step 1 of module M00530.
Step 2: Nitrite => Nitric oxide. Nitric oxide + H2O + Ferricytochrome c <=> Nitrite + Ferrocytochrome c + H+ (R00783, EC 1.7.2.1). Catalysed by nitrite reductase (NO-forming): aniA (CMR15_mp30147). Alternatively: Nitric oxide + H2O + Oxidized azurin <=> Nitrite + Reduced azurin + H+ (R00785, EC 1.7.2.1). Catalysed by nitrite reductase (NO-forming): aniA.
Step 3: Nitric oxide => Nitrous oxide. 2 Nitric oxide + 2 Ferrocytochrome c + 2 H+ <=> Nitrous oxide + 2 Ferricytochrome c + H2O (R00294, EC 1.7.2.5). Catalysed by nitric oxide reductase subunit B: norB (CMR15_mp30149).
Step 4: Nitrous oxide => Nitrogen. Nitrogen + 2 Ferricytochrome c + H2O <=> Nitrous oxide + 2 Ferrocytochrome c + 2 H+ (R02804, EC 1.7.2.4). Catalysed by nitrous-oxide reductase: nosZ (CMR15_mp30016).

Modules complete in this genome:
* Dissimilatory nitrate reduction, nitrate => ammonia (M00530)
